One subsystem of AGORA2 Capnocytophaga ochracea F0287, a genome-scale metabolic model of Capnocytophaga ochracea F0287, version 2.01: 8 reactions and 7 genes.

1. Ferrochelatase, Cytosol
   Fe2+ + Protoporphyrin => 2 H+ + Protoheme  (cytosol)
   Genes: HMPREF1977_RS10570
   MetaNetX MNXR70157

2. glutamate-1-semialdehyde aminotransferase, EC 5.4.3.8
   L-Glutamate 1-semialdehyde <=> 5-Amino-4-oxopentanoate  (cytosol)
   Genes: HMPREF1977_RS08735
   MetaNetX MNXR2422

3. Porphobilinogen Synthase, EC 4.2.1.24
   2 5-Amino-4-oxopentanoate => 2 H2O + H+ + Porphobilinogen  (cytosol)
   Genes: WP_002675190.1 or HMPREF1977_RS10230
   Rhea 24067; KEGG R00036; MetaNetX MNXR103095

4. Hydroxymethylbilane Synthase, EC 2.5.1.61, 4.3.1.8
   H2O + 4 Porphobilinogen => Hydroxymethylbilane + 4 Ammonium  (cytosol)
   Genes: HMPREF1977_RS00140
   Rhea 13188; KEGG R00084; MetaNetX MNXR100658

5. Uroporphyrinogen-Iii Synthase, EC 4.2.1.75
   Hydroxymethylbilane => H2O + Uroporphyrinogen III  (cytosol)
   KEGG R03165; MetaNetX MNXR105139

6. Uroporphyrinogen Decarboxylase (Uroporphyrinogen Iii), EC 4.1.1.37
   4 H+ + Uroporphyrinogen III => 4 CO2 + Coproporphyrinogen III  (cytosol)
   Genes: HMPREF1977_RS04715
   KEGG R03197; MetaNetX MNXR105140

7. Coproporphyrinogen Oxidase (O2 Required), EC 1.3.3.3
   Coproporphyrinogen III + 2 H+ + O2 => 2 CO2 + 2 H2O + Protoporphyrinogen IX  (cytosol)
   Genes: HMPREF1977_RS04610
   Rhea 18260; KEGG R03220; MetaNetX MNXR96880

8. uroporphyrinogen decarboxylase (uroporphyrinogen I), EC 4.1.1.37
   UroporphyrinogenI + 4 H+ => 4 CO2 + Coproporphyrinogen I  (cytosol)
   Genes: HMPREF1977_RS04715
   MetaNetX MNXR5289

Subsystem: Heme synthesis